One subsystem of blankName (saracardoso/Metabolic_Models), a genome-scale metabolic model of Homo sapiens: 6 reactions and 7 genes.

1. Lecithin Retinol Acyltransferase
   PC-LD pool + retinol → 2-lysolecithin pool + retinyl-ester  (cytosol)
   Genes: LRAT
   Evidence: PMID 14596594, 1503811, 15474300
   MetaNetX MNXR101235

2. Lecithin Retinol Acyltransferase (11-Cis), EC 1.14.14.1
   11-cis-retinol + PC-LD pool → 2-lysolecithin pool + retinyl-ester  (cytosol)
   Evidence: PMID 1503811
   MetaNetX MNXR101236 Closed in the default model.

3. Lecithin Retinol Acyltransferase (9-Cis), EC 5.4.99.7
   9-cis-retinol + PC-LD pool → 2-lysolecithin pool + Fatty Acid 9-Cis-Retinol  (cytosol)
   Evidence: PMID 1503811
   MetaNetX MNXR101238 Closed in the default model.

4. Retinol Dehydrogenase (9-Cis, NADPH), EC 1.1.1.105
   9-cis-retinol + NADP+ → 9-cis-retinal + H+ + NADPH  (cytosol)
   Genes: RDH11 or RDH8 or RDH12 or RDH13 or SDR16C5 or RDH14
   Evidence: PMID 12226107, 12372410, 12435598, 1503811, 15258582, 15322982
   Rhea 54917, 54916; MetaNetX MNXR103442 Closed in the default model.

5. RE1906C, EC 2.5.1.18
   9-cis-retinal + H+ + NADPH + O2 → 4-OH-retinal + H2O + NADP+  (cytosol)
   Evidence: PMID 9647871
   MetaNetX MNXR103569 Closed in the default model.

6. RE1905C, EC 2.5.1.18
   11-cis-retinal + H+ + NADPH + O2 → 4-OH-9-cis-retinal + H2O + NADP+  (cytosol)
   Evidence: PMID 9647871
   MetaNetX MNXR103567

Genes: LRAT, RDH11, RDH8, RDH12, RDH13, SDR16C5, RDH14

Subsystem: Vitamin A metabolism